iEcDH1_1363 (pascalaldo/bigg_models_data): Cysteine Metabolism
Organism: an organism or community that the file does not name
14 reactions and 23 genes.
The model file names no subsystems; reactions are grouped by the subsystem or pathway that their identifiers have in BiGG, VMH, KEGG or MetaCyc, so a group may be only a fragment of its pathway.

1. alanyl aminopeptidase (cys-gly) (AMPTASECG), EC 3.4.11.1, 3.4.11.2, 3.4.11.23
   Cys-Gly + H2O -> L-Cysteine + Glycine  (cytosol)
   Genes: EcDH1_3370 or EcDH1_2711 or EcDH1_3737 or EcDH1_1145

2. Cysteine Desulfhydrase (CYSDS), EC 4.4.1.1, 4.4.1.28, 4.4.1.8
   L-Cysteine + H2O -> Hydrogen sulfide + Ammonium + Pyruvate  (cytosol)
   Genes: EcDH1_4259 or EcDH1_0691

3. cysteine synthase (CYSS), EC 2.5.1.47, 2.5.1.65
   O-Acetyl-L-serine + Hydrogen sulfide -> Acetate + L-Cysteine + H+  (cytosol)
   Genes: EcDH1_1247 or EcDH1_1240

4. D-cysteine desulfhydrase (CYSDDS), EC 4.4.1.15
   D-Cysteine + H2O -> Hydrogen sulfide + Ammonium + Pyruvate  (cytosol)
   Genes: EcDH1_1727

5. L-cysteine sulfinic acid desulfurase (CYSSADS), EC 4.1.1.12, 4.4.1.1
   3-Sulfino-L-alanine + 2 H+ -> L-Alanine + sulfur dioxide  (cytosol)
   Genes: EcDH1_0878

6. 3-mercaptopyruvate sulfurtransferase (MCPST), EC 2.8.1.2
   Hydrogen cyanide + Mercaptopyruvate -> H+ + Pyruvate + Thiocyanate  (cytosol)
   Genes: EcDH1_1147

7. Sulfate adenyltransferase (SADT2), EC 2.7.7.4
   ATP + GTP + H2O + Sulfate -> Adenosine 5'-phosphosulfate + GDP + Phosphate + Diphosphate  (cytosol)
   Genes: EcDH1_0937 and EcDH1_0936

8. adenylyl-sulfate kinase (ADSK), EC 2.7.1.25
   Adenosine 5'-phosphosulfate + ATP -> ADP + H+ + 3'-Phosphoadenylyl sulfate  (cytosol)
   Genes: EcDH1_0938

9. phosphoadenylyl-sulfate reductase (thioredoxin) (PAPSR), EC 1.8.4.8
   3'-Phosphoadenylyl sulfate + Reduced thioredoxin -> 2 H+ + Adenosine 3',5'-bisphosphate + Sulfite + Oxidized thioredoxin  (cytosol)
   Genes: (EcDH1_0926 and EcDH1_1086) or (EcDH1_0926 and EcDH1_4196)

10. 3',5'-bisphosphate nucleotidase (BPNT), EC 3.1.3.7, 3.1.3.97
   H2O + Adenosine 3',5'-bisphosphate -> AMP + Phosphate  (cytosol)
   Genes: EcDH1_3778

11. phosphoadenylyl-sulfate reductase (glutaredoxin) (PAPSR2), EC 1.8.4.8
   glutaredoxin (reduced) + 3'-Phosphoadenylyl sulfate -> glutaredoxin (oxidized) + 2 H+ + Adenosine 3',5'-bisphosphate + Sulfite  (cytosol)
   Genes: (EcDH1_0926 and EcDH1_2793) or (EcDH1_0926 and EcDH1_2582) or (EcDH1_0926 and EcDH1_1986) or (EcDH1_0926 and EcDH1_0095)

12. serine O-acetyltransferase (SERAT), EC 2.3.1.30
   Acetyl-CoA + L-Serine <-> O-Acetyl-L-serine + Coenzyme A  (cytosol)
   Genes: EcDH1_0098

13. O-acetyl-L-serine sulfhydrylase (SLCYSS), EC 2.5.1.47
   O-Acetyl-L-serine + Thiosulfate -> Acetate + S-Sulfo-L-cysteine  (cytosol)
   Genes: EcDH1_1240

14. S-sulfo-L-cysteine sulfite lyase (SCYSSL)
   2 Reduced glutathione + S-Sulfo-L-cysteine -> L-Cysteine + Oxidized glutathione + H+ + Sulfite  (cytosol)